AGORA2 Roseburia hominis A2 183: Glycine, serine, alanine, and threonine metabolism
Organism: Roseburia hominis A2 183
14 reactions and 14 genes.

1. L-2-amino-3-oxobutanoate decarboxylation (spontaneous) (AOBUTDs), EC 1.1.1.381
   L-2-amino-3-oxobutanoic acid + H+ → ammonioacetone + CO2  (cytosol)

2. aspartate kinase, irreversible (ASPKi)
   L-aspartate + ATP → 4-Phospho-L-aspartate + ADP  (cytosol)
   Genes: 585394.18.2545.peg

3. aspartate-semialdehyde dehydrogenase (ASAD), EC 1.2.1.11
   L-Aspartate 4-semialdehyde + NADP+ + phosphate ⇌ 4-Phospho-L-aspartate + H+ + NADPH  (cytosol)
   Genes: 585394.18.1733_2.peg

4. Glycine Hydroxymethyltransferase, Reversible (GHMT2r), EC 2.1.2.1
   L-serine + 5,6,7,8-Tetrahydrofolate ⇌ Glycine + H2O + 5,10-Methylenetetrahydrofolate  (cytosol)
   Genes: 585394.18.2361.peg

5. homoserine dehydrogenase (NADH) (HSDx), EC 1.1.1.3
   L-homoserine + NAD+ ⇌ L-Aspartate 4-semialdehyde + H+ + NADH  (cytosol)
   Genes: 585394.18.531.peg

6. homoserine dehydrogenase (NADPH) (HSDy), EC 1.1.1.3
   L-homoserine + NADP+ ⇌ L-Aspartate 4-semialdehyde + H+ + NADPH  (cytosol)
   Genes: 585394.18.531.peg

7. homoserine kinase (HSK), EC 2.7.1.39
   ATP + L-homoserine → ADP + H+ + O-phosphonato-L-homoserine(2-)  (cytosol)
   Genes: 585394.18.532_7.peg

8. Threonine Synthase (THRS), EC 4.2.3.1
   H2O + O-phosphonato-L-homoserine(2-) → phosphate + L-threonine  (cytosol)
   Genes: 585394.18.1615.peg

9. Threonine aldolase (THRAi)
   L-threonine → Acetaldehyde + Glycine  (cytosol)
   Genes: 585394.18.1328.peg

10. L-Threonine Deaminase (THRD_L), EC 4.3.1.19
   L-threonine → 2-Oxobutanoate + Ammonium  (cytosol)
   Genes: 585394.18.1984_1.peg

11. 3-Phospho-D-glycerateNAD+ 2-oxidoreductase (PGCDr), EC 1.1.1.95
   3-Phospho-D-glycerate + NAD+ ⇌ 3-phosphonatooxypyruvate(3-) + H+ + NADH  (cytosol)
   Genes: 585394.18.1259.peg or 585394.18.2852.peg

12. Phosphoserine Transaminase (PSERT), EC 2.6.1.52
   3-phosphonatooxypyruvate(3-) + L-glutamate → 2-Oxoglutarate + O-Phospho-L-serine  (cytosol)
   Genes: 585394.18.1258_2.peg

13. sarcosine oxidase (SARCOX), EC 1.5.3.1
   H2O + O2 + Sarcosine → formaldehyde + Glycine + Hydrogen peroxide  (cytosol)
   Genes: (g.26995.CDS.37 or g.26995.CDS.685) and unknown gene

14. serine-pyruvate aminotransferase (SPTc), EC 2.6.1.51
   Pyruvate + L-serine ⇌ L-alanine + 3-hydroxypyruvate  (cytosol)
   Genes: unknown gene and g.26995.CDS.1287